Cardiolipin Biosynthesis CL(18:4(6Z,9Z,12Z,15Z)/20:5(5Z,8Z,11Z,14Z,17Z)/20:4(5Z,8Z,11Z,14Z)/20:3(11Z,14Z,17Z)) (SMP0220378, PW222071)

Organism: Homo sapiens
Category: Metabolite Pathway / Metabolic

Reactions among these elements:
1. Dihydroxyacetone phosphate + NADH => Glycerol 3-phosphate + NAD; catalysed by Glycerol-3-phosphate dehydrogenase [NAD(+)], cytoplasmic (GPD1)
2. Stearidonoyl-CoA + Glycerol 3-phosphate => Coenzyme A + LysoPA(18:4(6Z,9Z,12Z,15Z)/0:0); catalysed by Glycerol-3-phosphate acyltransferase (GPAM)
3. LysoPA(18:4(6Z,9Z,12Z,15Z)/0:0) + Eicosapentaenoyl-CoA => Coenzyme A + PA(18:4(6Z,9Z,12Z,15Z)/20:5(5Z,8Z,11Z,14Z,17Z)); catalysed by 1-Acyl-sn-glycerol-3-phosphate acyltransferase epsilon

Proteins:
Glycerol-3-phosphate dehydrogenase [NAD(+)], cytoplasmic (GPD1, P21695); 1-Acyl-sn-glycerol-3-phosphate acyltransferase epsilon (AGPAT5, Q9NUQ2); Phosphatidate cytidylyltransferase 2 (CDS2, O95674); CDP-diacylglycerol--glycerol-3-phosphate 3-phosphatidyltransferase, mitochondrial (PGS1, Q32NB8); Phosphatidylglycerophosphatase and protein-tyrosine phosphatase 1 (PTPMT1, Q8WUK0); Cardiolipin synthase (CRLS1, Q9UJA2); Glycerol-3-phosphate acyltransferase

Genes in the diagram:
GPAM

Metabolites:
Coenzyme A; Cytidine monophosphate; Cytidine triphosphate; Dihydroxyacetone phosphate; Eicosapentaenoyl-CoA; Glycerol 3-phosphate; Hydrogen Ion; LysoPA(18:4(6Z,9Z,12Z,15Z)/0:0); NAD; NADH; PA(18:4(6Z,9Z,12Z,15Z)/20:5(5Z,8Z,11Z,14Z,17Z)); PG(16:0/16:0); Phosphate; Pyrophosphate; Stearidonoyl-CoA; Water

Description:
Cardiolipin (CL) is an important component of the inner mitochondrial membrane where it constitutes about 20% of the total lipid composition. It is essential for the optimal function of numerous enzymes that are involved in mitochondrial energy metabolism (Wikipedia). Cardiolipin biosynthesis occurs mainly in the mitochondria, but there also exists an alternative synthesis route for CDP-diacylglycerol that takes place in the endoplasmic reticulum. This second route may supplement this pathway. All membrane-localized enzymes are coloured dark green in the image. First, dihydroxyacetone phosphate (or glycerone phosphate) from glycolysis is used by the cytosolic enzyme glycerol-3-phosphate dehydrogenase [NAD(+)] to synthesize sn-glycerol 3-phosphate. Second, the mitochondrial outer membrane enzyme glycerol-3-phosphate acyltransferase esterifies an acyl-group to the sn-1 position of sn-glycerol 3-phosphate to form 1-acyl-sn-glycerol 3-phosphate (lysophosphatidic acid or LPA). Third, the enzyme 1-acyl-sn-glycerol-3-phosphate acyltransferase converts LPA into phosphatidic acid (PA or 1,2-diacyl-sn-glycerol 3-phosphate) by esterifying an acyl-group to the sn-2 position of the glycerol backbone. PA is then transferred to the inner mitochondrial membrane to continue cardiolipin synthesis. Fourth, magnesium-dependent phosphatidate cytidylyltransferase catalyzes the conversion of PA into CDP-diacylglycerol. Fifth, CDP-diacylglycerol--glycerol-3-phosphate 3-phosphatidyltransferase synthesizes phosphatidylglycerophosphate (PGP). Sixth, phosphatidylglycerophosphatase and protein-tyrosine phosphatase dephosphorylates PGP to form phosphatidylglycerol (PG). Last, cardiolipin synthase catalyzes the synthesis of cardiolipin by transferring a phosphatidyl group from a second CDP-diacylglycerol to PG. It requires a divalent metal cation cofactor.

References:
PMID 16678169, PMID 21173190, PMID 22409430, PMID 18238778, PMID 16460752, PMID 24549054, PMID 7772607, PMID 14702039, PMID 17974005